blankName (QuantitativeBiology/ai-hackathon-humangem): Terpenoid backbone biosynthesis
Organism: Homo sapiens
18 reactions and 15 genes.

1. acetyl-CoA:acetoacetyl-CoA C-acetyltransferase (thioester-hydrolysing, carboxymethyl-forming) (MAR01573), EC 2.3.3.10
   acetoacetyl-CoA + acetyl-CoA + H2O => CoA + H+ + HMG-CoA  (mitochondria)
   Genes: HMGCS2
   Evidence: PMID 11479731, 11087424, 11108725, 1358203, 7893153

2. (2E,6E)-farnesyl-diphosphate:isopentenyl-diphosphate farnesyltranstransferase (adding 7 isopentenyl units) (MAR06901), EC 2.5.1.91
   farnesyl-PP + 7 isopentenyl-pPP => all-trans-decaprenyl-diphosphate + 7 PPi  (cytosol)
   Genes: PDSS1 or PDSS2

3. solanesyl-diphosphate:4-hydroxybenzoate nonaprenyltransferase (MAR06903), EC 2.5.1.39
   4-hydroxybenzoate + all-trans-decaprenyl-diphosphate => 3-decaprenyl-4-hydroxybenzoate + PPi  (mitochondria)
   Genes: COQ2

4. MAR06904, EC 1.14.13.-
   3-decaprenyl-4-hydroxybenzoate + H+ + NADPH + O2 => 3,4-dihydroxy-5-all-trans-decaprenylbenzoate + H2O + NADP+  (mitochondria)
   Genes: COQ6

5. MAR06905, EC 2.1.1.114
   3,4-dihydroxy-5-all-trans-decaprenylbenzoate + SAM => 3-methoxy-4-hydroxy-5-all-trans-decaprenylbenzoate + H+ + SAH  (mitochondria)
   Genes: COQ3

6. MAR06906, EC 4.1.1.-
   3-methoxy-4-hydroxy-5-all-trans-decaprenylbenzoate + H+ => 2-methoxy-6-(all-trans-decaprenyl)phenol + CO2  (mitochondria)

7. MAR06907, EC 1.14.13.-
   2-methoxy-6-(all-trans-decaprenyl)phenol + H+ + NADPH + O2 => 2-methoxy-6-all trans-decaprenyl-2-methoxy-1,4-benzoquinol + H2O + NADP+  (mitochondria)
   Genes: COQ6

8. MAR06908, EC 2.1.1.201
   2-methoxy-6-all trans-decaprenyl-2-methoxy-1,4-benzoquinol + SAM => 6-methoxy-3-methyl-2-all-trans-decaprenyl-1,4-benzoquinol + H+ + SAH  (mitochondria)
   Genes: COQ5

9. MAR06909, EC 1.14.-.-
   6-methoxy-3-methyl-2-all-trans-decaprenyl-1,4-benzoquinol + H+ + NADPH + O2 => 3-demethylubiquinol-10 + H2O + NADP+  (mitochondria)
   Genes: COQ7

10. MAR06910, EC 2.1.1.64
   3-demethylubiquinol-10 + SAM => H+ + SAH + ubiquinol  (mitochondria)
   Genes: COQ3

11. S-(2E,6E)-farnesyl-L-cysteine oxidase (MAR07170), EC 1.8.3.5, 1.8.3.6
   farnesylcysteine + H2O + O2 => 2-trans,6-trans-farnesal + cysteine + H2O2  (cytosol)
   Genes: PCYOX1

12. MAR07165
   [protein] + cysteine => [protein]-L-cysteine + H2O  (cytosol)

13. farnesyl-diphosphate:protein-cysteine farnesyltransferase (MAR07166), EC 2.5.1.58
   [protein]-L-cysteine + farnesyl-PP => PPi + S-farnesyl-protein  (cytosol)
   Genes: FNTA and FNTB

14. CAAX protease (MAR07167), EC 3.4.22.-
   H2O + S-farnesyl-protein => [protein C terminal]-S-farnesyl-L-cysteine + protein N terminal  (cytosol)
   Genes: ZMPSTE24

15. S-Adenosyl-L-methionine:protein-C-terminal-S-farnesyl-L-cysteine O-methyltransferase (MAR07168), EC 2.1.1.100
   [protein C terminal]-S-farnesyl-L-cysteine + SAM => [protein C terminal]-S-farnesyl-L-cysteine-methyl ester + SAH  (cytosol)
   Genes: ICMT

16. MAR07169
   [protein C terminal]-S-farnesyl-L-cysteine-methyl ester + H2O => protein C terminal + S-[(2E,6E)-farnesyl]-L-cysteine methyl ester  (cytosol)

17. NADH:phylloquinone oxidoreductase (MAR09722), EC 1.6.5.2
   H+ + NADH + phylloquinone => NAD+ + phylloquinol  (cytosol)
   Genes: NQO1

18. MAR20098, EC 2.5.1.87
   farnesyl-PP + 5 isopentenyl-pPP => 5 PPi + dehydrodolichol-diphosphate  (endoplasmic reticulum)
   Genes: DHDDS

Genes: HMGCS2, PDSS1, PDSS2, COQ2, COQ6, COQ3, COQ5, COQ7, FNTA, FNTB, ZMPSTE24, ICMT, PCYOX1, NQO1, DHDDS